One subsystem of A1 (SystemsBioinformatics/pub-data), a genome-scale metabolic model of an organism or community that the file does not name: 9 reactions and 3 genes.

1. 2,3-dehydroadipyl-CoA hydratase, EC 4.2.1.17
   2,3-dehydroadipyl-CoA + H2O ⇌ (3S)-3-Hydroxyadipyl-CoA  (cytosol)
   Genes: BP3277

2. 3-hydroxyadipyl-CoA dehydrogenase (NAD+), EC 1.1.1.157, 1.1.1.35
   (3S)-3-Hydroxyadipyl-CoA + NAD+ ⇌ H+ + 3-Oxoadipyl-CoA + NADH  (cytosol)
   Genes: BP0217

3. 3-hydroxyacyl-CoA dehydrogenase (acetoacetyl-CoA), EC 1.1.1.35
   NADH + Acetoacetyl-CoA + H+ ⇌ NAD+ + (S)-3-Hydroxybutanoyl-CoA  (cytosol)
   Genes: BP0669

4. 3-hydroxyacyl-CoA dehydrogenase (3-oxooctanoyl-CoA), EC 1.1.1.211, 1.1.1.35
   H+ + NADH + 3-Oxooctanoyl-CoA ⇌ (S)-3-Hydroxyoctanoyl-CoA + NAD+  (cytosol)
   Genes: BP0669

5. 3-hydroxyacyl-CoA dehydrogenase (3-oxohexanoyl-CoA), EC 1.1.1.211, 1.1.1.35
   3-Oxohexanoyl-CoA + H+ + NADH ⇌ NAD+ + (S)-3-Hydroxyhexanoyl-CoA  (cytosol)
   Genes: BP0669

6. 3-hydroxyacyl-CoA dehydrogenase (3-oxododecanoyl-CoA), EC 1.1.1.211, 1.1.1.35
   H+ + NADH + 3-Oxododecanoyl-CoA ⇌ (S)-3-Hydroxydodecanoyl-CoA + NAD+  (cytosol)
   Genes: BP0669

7. 3-hydroxyacyl-CoA dehydrogenase (3-oxodecanoyl-CoA), EC 1.1.1.211, 1.1.1.35
   NADH + H+ + 3-Oxodecanoyl-CoA ⇌ (S)-3-Hydroxydecanoyl-CoA + NAD+  (cytosol)
   Genes: BP0669

8. 3-hydroxyacyl-CoA dehydrogenase (3-oxohexadecanoyl-CoA), EC 1.1.1.211, 1.1.1.35
   H+ + NADH + 3-Oxohexadecanoyl-CoA ⇌ NAD+ + (S)-3-Hydroxyhexadecanoyl-CoA  (cytosol)
   Genes: BP0669

9. 3-hydroxyacyl-CoA dehydrogenase (3-oxotetradecanoyl-CoA), EC 1.1.1.211, 1.1.1.35
   NADH + 3-Oxotetradecanoyl-CoA + H+ ⇌ NAD+ + (S)-3-Hydroxytetradecanoyl-CoA  (cytosol)
   Genes: BP0669

Subsystem: map00281